One subsystem of AGORA2 Enterococcus faecium E2620, a genome-scale metabolic model of Enterococcus faecium E2620, version 2.01: 10 reactions and 11 genes.

1. D-Fructose 1-Phosphate D-Glyceraldehyde-3-Phosphate-Lyase, EC 4.1.2.13
   D-Fructose 1-phosphate <=> Dihydroxyacetone phosphate + D-Glyceraldehyde  (cytosol)
   Genes: OKI_RS14425 or OKI_RS07940

2. Rhamnulose-1-phosphate aldolase, EC 4.1.2.19
   L-Rhamnulose 1-phosphate <=> Dihydroxyacetone phosphate + (S)-lactaldehyde  (cytosol)
   Genes: OKI_RS16415

3. Hexokinase (D-Mannose:ATP), EC 2.7.1.1, 2.7.1.7
   ATP + D-Mannose => ADP + H+ + D-Mannose 6-phosphate  (cytosol)

4. Mannose-6-Phosphate Isomerase, EC 5.3.1.8
   D-Mannose 6-phosphate <=> D-Fructose 6-phosphate  (cytosol)
   Genes: OKI_RS18905 or OKI_RS07235

5. mannitol-1-phosphate 5-dehydrogenase, EC 1.1.1.17
   D-Mannitol 1-phosphate + NAD+ <=> D-Fructose 6-phosphate + H+ + NADH  (cytosol)
   Genes: OKI_RS07275

6. Phosphomannomutase, EC 5.4.2.8
   D-Mannose 1-phosphate <=> D-Mannose 6-phosphate  (cytosol)
   Genes: OKI_RS14980

7. Hexokinase (D-Fructose:ATP), EC 2.7.1.1, 2.7.1.4
   ATP + D-Fructose => ADP + D-Fructose 6-phosphate + H+  (cytosol)

8. Alpha-galactosidase (EC 3.2.1.22)
   H2O + mannotriose (beta-1,4) <=> D-Galactose + Melibiose  (cytosol)
   Genes: OKI_RS19025 or OKI_RS12000

9. L-rhamnose isomerase, EC 5.3.1.14
   L-Rhamnose <=> L-Rhamnulose  (cytosol)
   Genes: OKI_RS16420

10. rhamnulokinase, EC 2.7.1.5
   ATP + L-Rhamnulose => ADP + H+ + L-Rhamnulose 1-phosphate  (cytosol)
   Genes: OKI_RS16425

Subsystem: Fructose and mannose metabolism